One subsystem of ecModel_batch (SysBioChalmers/EnzymeConstrained_humanModels), a genome-scale metabolic model of Homo sapiens: 30 reactions and 9 genes.

1. (No1)
   H+ [cytosol] + lanosterol [cytosol] + NADPH [cytosol] + 0.0016244 prot_Q15392 [extracellular] => 24,25-dihydrolanosterol [cytosol] + NADP+ [cytosol]
   Genes: DHCR24

2. (No1)
   24,25-dihydrolanosterol [cytosol] + H+ [cytosol] + NADPH [cytosol] + O2 [cytosol] + 0.044092 prot_Q16850 [extracellular] => 4,4-dimethyl-14alpha-hydroxymethyl-5alpha-cholesta-8-en-3beta-ol [cytosol] + H2O [cytosol] + NADP+ [cytosol]
   Genes: CYP51A1

3. (No1)
   4,4-dimethyl-14alpha-hydroxymethyl-5alpha-cholesta-8-en-3beta-ol [cytosol] + H+ [cytosol] + NADPH [cytosol] + O2 [cytosol] + 0.044092 prot_Q16850 [extracellular] => 4,4-dimethyl-14alpha-formyl-5alpha-cholesta-8-en-3beta-ol [cytosol] + 2 H2O [cytosol] + NADP+ [cytosol]
   Genes: CYP51A1

4. (No1)
   4,4-dimethyl-14alpha-formyl-5alpha-cholesta-8-en-3beta-ol [cytosol] + NADPH [cytosol] + O2 [cytosol] + 0.044092 prot_Q16850 [extracellular] => 4,4-dimethyl-5alpha-cholesta-8,14-dien-3-beta-ol [cytosol] + formate [cytosol] + H2O [cytosol] + NADP+ [cytosol]
   Genes: CYP51A1

5. (arm)
   4,4-dimethyl-5alpha-cholesta-8,14-dien-3-beta-ol + H+ + NADPH => pmet_HMR_1540  (cytosol)
   Genes: LBR or TM7SF2

6. (No1)
   0.00429 prot_Q14739 [extracellular] + pmet_HMR_1540 [cytosol] => 4,4-dimethyl-5alpha-cholesta-8-en-3-beta-ol [cytosol] + NADP+ [cytosol]
   Genes: LBR

7. (arm)
   4,4-dimethyl-5alpha-cholesta-8-en-3-beta-ol + H+ + NADPH + O2 => pmet_HMR_1543  (cytosol)
   Genes: MSMO1 or FAXDC2

8. (No1)
   1.177e-05 prot_Q15800 [extracellular] + pmet_HMR_1543 [cytosol] => 4alpha-hydroxymethyl-4beta-methyl-5alpha-cholesta-8-en-3beta-ol [cytosol] + H2O [cytosol] + NADP+ [cytosol]
   Genes: MSMO1

9. (arm)
   4alpha-hydroxymethyl-4beta-methyl-5alpha-cholesta-8-en-3beta-ol + H+ + NADPH + O2 => pmet_HMR_1544  (cytosol)
   Genes: MSMO1 or FAXDC2

10. (No1)
   1.177e-05 prot_Q15800 [extracellular] + pmet_HMR_1544 [cytosol] => 4alpha-formyl-4beta-methyl-5alpha-cholesta-8-en-3beta-ol [cytosol] + 2 H2O [cytosol] + NADP+ [cytosol]
   Genes: MSMO1

11. (arm)
   4alpha-formyl-4beta-methyl-5alpha-cholesta-8-en-3beta-ol + H+ + NADPH + O2 => pmet_HMR_1545  (cytosol)
   Genes: MSMO1 or FAXDC2

12. (No1)
   1.177e-05 prot_Q15800 [extracellular] + pmet_HMR_1545 [cytosol] => 4alpha-carboxy-4beta-methyl-5alpha-cholesta-8-en-3beta-ol [cytosol] + H2O [cytosol] + NADP+ [cytosol]
   Genes: MSMO1

13. (No1)
   4alpha-carboxy-4beta-methyl-5alpha-cholesta-8-en-3beta-ol [cytosol] + NADP+ [cytosol] + 1.1067e-06 prot_Q15738 [extracellular] => 4alpha-methyl-5alpha-cholesta-8-en-3-one [cytosol] + CO2 [cytosol] + H+ [cytosol] + NADPH [cytosol]
   Genes: NSDHL

14. (No1)
   4alpha-methyl-5alpha-cholesta-8-en-3-one [cytosol] + H+ [cytosol] + NADPH [cytosol] + 0.00038052 prot_P56937 [extracellular] => 4alpha-methyl-cholesta-8-enol [cytosol] + NADP+ [cytosol]
   Genes: HSD17B7

15. (arm)
   4alpha-methyl-cholesta-8-enol + H+ + NADPH + O2 => pmet_HMR_1548  (cytosol)
   Genes: MSMO1 or FAXDC2

16. (No1)
   1.177e-05 prot_Q15800 [extracellular] + pmet_HMR_1548 [cytosol] => 4alpha-hydroxymethyl-5alpha-cholesta-8-en-3beta-ol [cytosol] + H2O [cytosol] + NADP+ [cytosol]
   Genes: MSMO1

17. (arm)
   4alpha-hydroxymethyl-5alpha-cholesta-8-en-3beta-ol + H+ + NADPH + O2 => pmet_HMR_1549  (cytosol)
   Genes: MSMO1 or FAXDC2

18. (No1)
   1.177e-05 prot_Q15800 [extracellular] + pmet_HMR_1549 [cytosol] => 4alpha-formyl-5alpha-cholesta-8-en-3beta-ol [cytosol] + 2 H2O [cytosol] + NADP+ [cytosol]
   Genes: MSMO1

19. (arm)
   4alpha-formyl-5alpha-cholesta-8-en-3beta-ol + H+ + NADPH + O2 => pmet_HMR_1550  (cytosol)
   Genes: MSMO1 or FAXDC2

20. (No1)
   1.177e-05 prot_Q15800 [extracellular] + pmet_HMR_1550 [cytosol] => 4alpha-carboxy-5alpha-cholesta-8-en-3beta-ol [cytosol] + H2O [cytosol] + NADP+ [cytosol]
   Genes: MSMO1

21. (No1)
   4alpha-carboxy-5alpha-cholesta-8-en-3beta-ol [cytosol] + NADP+ [cytosol] + 1.1067e-06 prot_Q15738 [extracellular] => 5alpha-cholesta-8-en-3-one [cytosol] + CO2 [cytosol] + H+ [cytosol] + NADPH [cytosol]
   Genes: NSDHL

22. (No1)
   5alpha-cholesta-8-en-3-one [cytosol] + H+ [cytosol] + NADPH [cytosol] + 0.00038052 prot_P56937 [extracellular] => cholestenol [cytosol] + NADP+ [cytosol]
   Genes: HSD17B7

23. (No1)
   cholestenol [cytosol] + 0.00065669 prot_Q15125 [extracellular] => lathosterol [cytosol]
   Genes: EBP

24. (No2)
   1.177e-05 prot_Q96IV6 [extracellular] + pmet_HMR_1550 [cytosol] => 4alpha-carboxy-5alpha-cholesta-8-en-3beta-ol [cytosol] + H2O [cytosol] + NADP+ [cytosol]
   Genes: FAXDC2

25. (No2)
   1.177e-05 prot_Q96IV6 [extracellular] + pmet_HMR_1549 [cytosol] => 4alpha-formyl-5alpha-cholesta-8-en-3beta-ol [cytosol] + 2 H2O [cytosol] + NADP+ [cytosol]
   Genes: FAXDC2

26. (No2)
   1.177e-05 prot_Q96IV6 [extracellular] + pmet_HMR_1548 [cytosol] => 4alpha-hydroxymethyl-5alpha-cholesta-8-en-3beta-ol [cytosol] + H2O [cytosol] + NADP+ [cytosol]
   Genes: FAXDC2

27. (No2)
   1.177e-05 prot_Q96IV6 [extracellular] + pmet_HMR_1545 [cytosol] => 4alpha-carboxy-4beta-methyl-5alpha-cholesta-8-en-3beta-ol [cytosol] + H2O [cytosol] + NADP+ [cytosol]
   Genes: FAXDC2

28. (No2)
   1.177e-05 prot_Q96IV6 [extracellular] + pmet_HMR_1544 [cytosol] => 4alpha-formyl-4beta-methyl-5alpha-cholesta-8-en-3beta-ol [cytosol] + 2 H2O [cytosol] + NADP+ [cytosol]
   Genes: FAXDC2

29. (No2)
   1.177e-05 prot_Q96IV6 [extracellular] + pmet_HMR_1543 [cytosol] => 4alpha-hydroxymethyl-4beta-methyl-5alpha-cholesta-8-en-3beta-ol [cytosol] + H2O [cytosol] + NADP+ [cytosol]
   Genes: FAXDC2

30. (No2)
   0.00429 prot_O76062 [extracellular] + pmet_HMR_1540 [cytosol] => 4,4-dimethyl-5alpha-cholesta-8-en-3-beta-ol [cytosol] + NADP+ [cytosol]
   Genes: TM7SF2

Subsystem: Cholesterol biosynthesis 3 (Kandustch-Russell pathway)